Tyrosine metabolism in Lactobacillus helveticus
Subsystem of Lactobacillus helveticus strain LMG 22464 (Tjmoutinho/Lactobacillus), a genome-scale metabolic model of Lactobacillus helveticus. It holds 4 reactions and 4 genes.
The model file names no subsystems; reactions are grouped by the subsystem or pathway that their identifiers have in BiGG, VMH, KEGG or MetaCyc, so a group may be only a fragment of its pathway.

- H+ + L-Tyrosine → CO2 + Tyramine in the cytosol. L-tyrosine carboxy-lyase (tyramine-forming) (EC 4.1.1.25, 4.1.1.28), encoded by 1587__SBML_DOT SBML_DOT__peg_._1842.
- H+ + L-Dopa ⇌ CO2 + Dopamine in the cytosol. 3,4-Dihydroxy-L-phenylalanine carboxy-lyase (EC 4.1.1.25, 4.1.1.28), encoded by 1587__SBML_DOT SBML_DOT__peg_._1842.
- O2 + 2 p-hydroxyphenylpyruvate ⇌ 2 CO2 + 2 4-Hydroxyphenylacetate in the cytosol. 4-Hydroxyphenylpyruvate:oxygen oxidoreductase (decarboxylating) (EC 1.2.3.13), encoded by 1587__SBML_DOT SBML_DOT__peg_._1254.
- NAD + 3,4-Dihydroxyphenylethyleneglycol ⇌ NADH + H+ + 3,4-Dihydroxymandelaldehyde in the cytosol. 3,4-Dihydroxyphenylethyleneglycol:NAD+ oxidoreductase (EC 1.1.1.1), encoded by 1587__SBML_DOT SBML_DOT__peg_._1789.

Genes: 1587__SBML_DOT, SBML_DOT__peg_._1842, SBML_DOT__peg_._1254, SBML_DOT__peg_._1789